Vitamin B6 metabolism - Bacillus sp. PGP15
KEGG pathway bapp00750
Organism: Bacillus sp. PGP15 (Prokaryotes > Bacteria > Bacilli > Bacillus)
The steps and any description are KEGG's general ones. This genome's genes are matched to them by orthology.
Only part of this genome's gene assignments is listed here.
Class: Metabolism > Metabolism of cofactors and vitamins

Reactions
- 2-Oxo-3-hydroxy-4-phosphobutanoate <=> O-Phospho-4-hydroxy-L-threonine. O-Phospho-4-hydroxy-L-threonine + 2-Oxoglutarate <=> 2-Oxo-3-hydroxy-4-phosphobutanoate + L-Glutamate (R05085, EC 2.6.1.52). Catalysed by phosphoserine aminotransferase: serC (MU858_16380).
- D-Ribose 5-phosphate + D-Glyceraldehyde 3-phosphate + L-Glutamine => Pyridoxal phosphate. D-Ribose 5-phosphate + D-Glyceraldehyde 3-phosphate + L-Glutamine <=> Pyridoxal phosphate + L-Glutamate + 3 H2O + Orthophosphate (R10089, EC 4.3.3.6). Catalysed by pyridoxal 5'-phosphate synthase pdxS subunit: pdxS (MU858_00075); pyridoxal 5'-phosphate synthase pdxT subunit: pdxT (MU858_00080).

Modules complete in this genome
- Pyridoxal phosphate biosynthesis, R5P + glyceraldehyde-3P + glutamine => pyridoxal-P (M00916)
